RNA degradation - Corynebacterium diphtheriae NCTC 13129
KEGG pathway cdi03018
Organism: Corynebacterium diphtheriae NCTC 13129 (Prokaryotes > Bacteria > Actinomycetota > Corynebacterium)
The steps and any description are KEGG's general ones. This genome's genes are matched to them by orthology.
Class: Genetic Information Processing > Folding, sorting and degradation

Genes:
DIP1782: Putative RNA-associated protein [K08300; EC 3.1.26.12]
eno (DIP0917): Enolase [K01689; EC 4.2.1.11]
gpsI (DIP1467): guanosine pentaphosphate synthetase/polyribonucleotide nucleotidyltransferase [K00962; EC 2.7.7.8]
deaD (DIP1018): DEAD-box helicase [K05592; EC 5.6.2.7]
rho (DIP1040): transcription termination factor Rho homolog [K03628]
DIP1463: Conserved hypothetical protein [K12574; EC 3.1.-.-]
dnaK (DIP2120): chaperone protein DnaK [K04043]
groEL2 (DIP2020): Chaperonin GroEL2 [K04077; EC 5.6.1.7]
groEL1 (DIP0576): 60 kDa chaperonin 1 [K04077; EC 5.6.1.7]
DIP0882: Putative RNA polymerase sigma factor [K22468; EC 2.7.4.34]
DIP2016: Conserved hypothetical protein [K22468; EC 2.7.4.34]
DIP2368: Putative tRNA nucleotidyltransferase [K00970; EC 2.7.7.19]
